One subsystem of AGORA2 Clostridium sordellii ATCC 9714, a genome-scale metabolic model of Clostridium sordellii ATCC 9714, version 2.01: 3 reactions and 17 genes.

1. Thioredoxin reductase (EC 1.8.1.9)
   proton + Nicotinamide adenine dinucleotide phosphate - reduced + Oxidized thioredoxin ⇌ Nicotinamide adenine dinucleotide phosphate + Reduced thioredoxin  (cytosol)
   Genes: g.209151.CDS.3885 or g.209151.CDS.1469 or g.209151.CDS.3738 or g.209151.CDS.240 or g.209151.CDS.185 or g.209151.CDS.1586

2. Thiosulfate thiol sulfurtransferase
   2 Reduced glutathione + thiosulfate(2-) ⇌ Oxidized glutathione + Hydrogen sulfide + Sulfite  (cytosol)
   Genes: g.209151.CDS.1073 or g.209151.CDS.3786 or g.209151.CDS.4802 or g.209151.CDS.3281 or g.209151.CDS.4231 or g.209151.CDS.5430 or g.209151.CDS.1106 or g.209151.CDS.944

3. Sulfite reductase (ferredoxin), EC 1.8.7.1
   3 Oxidized ferredoxin + 3 Water + Hydrogen sulfide ⇌ 3 Reduced ferredoxin + 2 proton + Sulfite  (cytosol)
   Genes: g.209151.CDS.4757 or g.209151.CDS.4801 or g.209151.CDS.4454

Genes: g.209151.CDS.4757, g.209151.CDS.4801, g.209151.CDS.4454, g.209151.CDS.3885, g.209151.CDS.1469, g.209151.CDS.3738, g.209151.CDS.240, g.209151.CDS.185, g.209151.CDS.1586, g.209151.CDS.1073, g.209151.CDS.3786, g.209151.CDS.4802, g.209151.CDS.3281, g.209151.CDS.4231, g.209151.CDS.5430, g.209151.CDS.1106, g.209151.CDS.944

Subsystem: Sulfur metabolism